polyhydroxybutanoate biosynthesis in an organism or community that the file does not name
Subsystem of C_beijerinckii_13821 (DriesClose/Validation-PaRMMoSaHN), a genome-scale metabolic model of an organism or community that the file does not name. It holds 11 reactions and 7 genes.

1. Acetyl-CoA:acetyl-CoA C-acetyltransferase (rxn00178_c0), EC 2.3.1.16, 2.3.1.9
   2 Acetyl-CoA <=> CoA + Acetoacetyl-CoA  (cytosol)
   Genes: EGBHEG_13825 or EGBHEG_24725

2. (R)-3-Hydroxybutanoyl-CoA:NADP+ oxidoreductase (rxn01453_c0), EC 1.1.1.36
   H+ + NADPH + Acetoacetyl-CoA => NADP + (R)-3-Hydroxybutanoyl-CoA  (cytosol)
   Genes: EGBHEG_03160 or EGBHEG_13650 or EGBHEG_13680 or EGBHEG_18890

3. (S)-3-Hydroxybutanoyl-CoA:NADP+ oxidoreductase (rxn03861_c0), EC 1.1.1.157
   2 H+ + NADPH + Acetoacetyl-CoA => NADP + 3-Hydroxybutanoyl-CoA  (cytosol)
   Genes: EGBHEG_03160 or EGBHEG_13650 or EGBHEG_13680 or EGBHEG_18890 or EGBHEG_23535

4. 3_Hydroxybutyryl_CoA_reductase (rxn11381_c0), EC 1.1.1.36
   NAD + M_3_Hydroxybutyryl_CoA <=> 2 H+ + NADH + Acetoacetyl-CoA  (cytosol)
   Genes: EGBHEG_03160 or EGBHEG_13650 or EGBHEG_13680 or EGBHEG_18890

5. butanoyl-CoA:acetyl-CoA C-butanoyltransferase (rxn00874_c0), EC 2.3.1.9, 2.3.1.16
   Acetyl-CoA + Butyryl-CoA <=> CoA + 3-Oxohexanoyl-CoA  (cytosol)
   Genes: EGBHEG_13825 or EGBHEG_24725

6. (3R)-3-Hydroxyacyl-CoA:NADP+ oxidoreductase (rxn12770_c0), EC 1.1.1.36
   H+ + NADPH + 3-Oxohexanoyl-CoA <=> NADP + (R)-Hydroxyhexanoyl-CoA  (cytosol)
   Genes: EGBHEG_03160 or EGBHEG_13650 or EGBHEG_13680 or EGBHEG_18890

7. (3R)-3-Hydroxyacyl-CoA:NADP+ oxidoreductase (rxn06038_c0), EC 1.1.1.36
   NADP + (R)-3-Hydroxyacyl-CoA <=> H+ + NADPH + 3-Oxoacyl-CoA  (cytosol)
   Genes: EGBHEG_03160 or EGBHEG_13650 or EGBHEG_13680 or EGBHEG_18890

8. (3R)-3-Hydroxyacyl-CoA:NADP+ oxidoreductase (rxn12767_c0), EC 1.1.1.36
   H+ + NADPH + 3-Oxodecanoyl-CoA <=> NADP + (R)-Hydroxydecanoyl-CoA  (cytosol)
   Genes: EGBHEG_03160 or EGBHEG_13650 or EGBHEG_13680 or EGBHEG_18890

9. (R)-Hydroxyacyl-CoA:NADP oxidoreductase (rxn12768_c0), EC 1.1.1.36
   H+ + NADPH + 3-Oxododecanoyl-CoA <=> NADP + (R)-3-Hydroxydodecanoyl-CoA  (cytosol)
   Genes: EGBHEG_03160 or EGBHEG_13650 or EGBHEG_13680 or EGBHEG_18890

10. (3R)-3-Hydroxyacyl-CoA:NADP+ oxidoreductase (rxn12769_c0), EC 1.1.1.36
   H+ + NADPH + 3-Oxotetradecanoyl-CoA <=> NADP + (R)-3-hydroxytetradecanoyl-coa  (cytosol)
   Genes: EGBHEG_03160 or EGBHEG_13650 or EGBHEG_13680 or EGBHEG_18890

11. (3R)-3-Hydroxyacyl-CoA:NADP+ oxidoreductase (rxn12771_c0), EC 1.1.1.36
   H+ + NADPH + 3-Oxooctanoyl-CoA <=> NADP + (R)-Hydroxyoctanoyl-CoA  (cytosol)
   Genes: EGBHEG_03160 or EGBHEG_13650 or EGBHEG_13680 or EGBHEG_18890